# De Novo Triacylglycerol Biosynthesis TG(8:0/17:0/a-25:0) (SMP0110155, PW111198)

Organism: Bos taurus
Category: Metabolic

## Reactions
1. NADH + Dihydroxyacetone phosphate + Hydrogen Ion => NAD + Glycerol 3-phosphate; catalyst: Glycerol-3-phosphate dehydrogenase [NAD(+)], cytoplasmic (GPD1)
2. Octanoyl-CoA + Glycerol 3-phosphate => Coenzyme A + LPA(8:0/0:0); catalyst: Dihydroxyacetone phosphate acyltransferase (GNPAT)
3. Transport: LPA(8:0/0:0) [Mitochondrial Outer Membrane] => LPA(8:0/0:0) [Endoplasmic Reticulum Membrane]
4. LPA(8:0/0:0) + Heptadecanoyl-CoA => Coenzyme A + PA(8:0/17:0); catalyst: 1-acyl-sn-glycerol-3-phosphate acyltransferase alpha (AGPAT1)
5. Water + PA(8:0/17:0) => Phosphate + DG(8:0/17:0/0:0); catalyst: Lipin 1 (LPIN1)
6. Anteisopentacosanoyl-CoA + DG(8:0/17:0/0:0) => Coenzyme A + TG(8:0/17:0/a-25:0); catalyst: Diacylglycerol O-acyltransferase 1 (DGAT1)

## Linked pathways
Glycolysis via Dihydroxyacetone phosphate

## Proteins
Glycerol-3-phosphate dehydrogenase [NAD(+)], cytoplasmic (GPD1, Q5EA88); Dihydroxyacetone phosphate acyltransferase (GNPAT, A4IF87); Lipin 1 (LPIN1, E1BPE8); Diacylglycerol O-acyltransferase 1 (DGAT1, Q8MK44); 1-acyl-sn-glycerol-3-phosphate acyltransferase alpha (AGPAT1, Q95JH2)

## Metabolites
Anteisopentacosanoyl-CoA; Coenzyme A; DG(8:0/17:0/0:0); Dihydroxyacetone phosphate; Glycerol 3-phosphate; Heptadecanoyl-CoA; Hydrogen Ion; LPA(8:0/0:0); NAD; NADH; Octanoyl-CoA; PA(8:0/17:0); Phosphate; TG(8:0/17:0/a-25:0); Water

## Description
A triglyceride (TG, triacylglycerol, TAG, or triacylglyceride) is an ester derived from glycerol and three fatty acids. Triglycerides are the main constituents of body fat in humans and other animals, as well as vegetable fat. They are also present in the blood to enable the bidirectional transference of adipose fat and blood glucose from the liver, and are a major component of human skin oils (Wikipedia). De novo biosynthesis of triglycerides is also known as the phosphatidic acid pathway, and it is mainly associated with the liver and adipose tissue. All membrane-localized enzymes are coloured dark green in the image. First, dihydroxyacetone phosphate (or glycerone phosphate) from glycolysis is used by the cytosolic enzyme glycerol-3-phosphate dehydrogenase [NAD(+)] to synthesize sn-glycerol 3-phosphate. Second, the mitochondrial outer membrane enzyme glycerol-3-phosphate acyltransferase esterifies an acyl-group to the sn-1 position of sn-glycerol 3-phosphate to form 1-acyl-sn-glycerol 3-phosphate (lysophosphatidic acid or LPA). The next three steps are localized to the endoplasmic reticulum membrane. The enzyme 1-acyl-sn-glycerol-3-phosphate acyltransferase converts LPA into phosphatidic acid (1,2-diacyl-sn-glycerol 3-phosphate) by esterifying an acyl-group to the sn-2 position of the glycerol backbone. Next, magnesium-dependent phosphatidate phosphatase catalyzes the conversion of phosphatidic acid into diacylglycerol. Last, the enzyme diacylglycerol O-acyltransferase synthesizes triacylglycerol from diacylglycerol and a fatty acyl-CoA.